2-Oxocarboxylic acid metabolism - Betaproteobacteria bacterium UKL13-2
KEGG pathway beb01210
Organism: Betaproteobacteria bacterium UKL13-2 (Prokaryotes > Bacteria > Betaproteobacteria > unclassified Betaproteobacteria)
Genes are placed on KEGG's reference pathway by orthology. The organism may not use every step.
Class: Pathway map

2-Oxocarboxylic acids, also called 2-oxo acids and alpha-keto acids, are the most elementary set of metabolites that includes pyruvate (2-oxopropanoate), 2-oxobutanoate, oxaloacetate (2-oxosuccinate) and 2-oxoglutarate. This diagram illustrates the architecture of chain extension and modification reaction modules for 2-oxocarboxylic acids. The chain extension module RM001 is a tricarboxylic pathway where acetyl-CoA derived carbon is used to extend the chain length by one. The chain modification modules RM002 (including RM032) and RM033, together with a reductive amination step (RC00006 or RC00036), generate basic and branched-chain amino acids, respectively. The modification module RM030 is used in the biosynthesis of glucosinolates, a class of plant secondary metabolites, for conversion to oxime followed by addition of thio-glucose moiety. Furthermore, the chain extension from 2-oxoadipate to 2-oxosuberate is followed by coenzyme B biosynthesis in methonogenic archaea.

Valine/isoleucine biosynthesis, pyruvate => valine / 2-oxobutanoate => isoleucine (module M00019, complete in this genome)
1) Pyruvate => (S)-2-Acetolactate. (S)-2-Acetolactate + CO2 <=> 2 Pyruvate (R00226, EC 2.2.1.6). Catalysed by acetolactate synthase I/II/III large subunit: AEM42_13090; acetolactate synthase I/III small subunit: AEM42_13085.
2) (S)-2-Acetolactate <=> 3-Hydroxy-3-methyl-2-oxobutanoic acid (R05071, EC 1.1.1.86). Catalysed by ketol-acid reductoisomerase: AEM42_13080.
3) 3-Hydroxy-3-methyl-2-oxobutanoic acid => (R)-2,3-Dihydroxy-3-methylbutanoate. (R)-2,3-Dihydroxy-3-methylbutanoate + NADP+ <=> 3-Hydroxy-3-methyl-2-oxobutanoic acid + NADPH + H+ (R04440, EC 1.1.1.86). Catalysed by ketol-acid reductoisomerase: AEM42_13080.
  Alternative to steps 2-3: (S)-2-Acetolactate => (R)-2,3-Dihydroxy-3-methylbutanoate. (R)-2,3-Dihydroxy-3-methylbutanoate + NADP+ <=> (S)-2-Acetolactate + NADPH + H+ (R04439, EC 1.1.1.86). Catalysed by ketol-acid reductoisomerase: AEM42_13080.
4) (R)-2,3-Dihydroxy-3-methylbutanoate => 3-Methyl-2-oxobutanoic acid. (R)-2,3-Dihydroxy-3-methylbutanoate <=> 3-Methyl-2-oxobutanoic acid + H2O (R04441, EC 4.2.1.9). Catalysed by dihydroxy-acid dehydratase: AEM42_14685.
5) 3-Methyl-2-oxobutanoic acid <=> L-Valine. L-Valine + 2-Oxoglutarate <=> 3-Methyl-2-oxobutanoic acid + L-Glutamate (R01214, EC 2.6.1.42). Catalysed by branched-chain amino acid aminotransferase: AEM42_11690.
6) New starting compound: 2-Oxobutanoate => (S)-2-Aceto-2-hydroxybutanoate. Pyruvate + 2-Oxobutanoate <=> (S)-2-Aceto-2-hydroxybutanoate + CO2 (R08648, EC 2.2.1.6). Catalysed by acetolactate synthase I/II/III large subunit: AEM42_13090; acetolactate synthase I/III small subunit: AEM42_13085.
7) (S)-2-Aceto-2-hydroxybutanoate <=> (R)-3-Hydroxy-3-methyl-2-oxopentanoate (R05069, EC 1.1.1.86). Catalysed by ketol-acid reductoisomerase: AEM42_13080.
8) (R)-3-Hydroxy-3-methyl-2-oxopentanoate => (R)-2,3-Dihydroxy-3-methylpentanoate. (R)-2,3-Dihydroxy-3-methylpentanoate + NADP+ <=> (R)-3-Hydroxy-3-methyl-2-oxopentanoate + NADPH + H+ (R05068, EC 1.1.1.86). Catalysed by ketol-acid reductoisomerase: AEM42_13080.
9) (R)-2,3-Dihydroxy-3-methylpentanoate => (S)-3-Methyl-2-oxopentanoic acid. (R)-2,3-Dihydroxy-3-methylpentanoate <=> (S)-3-Methyl-2-oxopentanoic acid + H2O (R05070, EC 4.2.1.9). Catalysed by dihydroxy-acid dehydratase: AEM42_14685.
10) (S)-3-Methyl-2-oxopentanoic acid <=> L-Isoleucine. L-Isoleucine + 2-Oxoglutarate <=> (S)-3-Methyl-2-oxopentanoic acid + L-Glutamate (R02199, EC 2.6.1.42). Catalysed by branched-chain amino acid aminotransferase: AEM42_11690.

Citrate cycle, first carbon oxidation, oxaloacetate => 2-oxoglutarate (module M00010, complete in this genome)
1) Oxaloacetate + Acetyl-CoA => Citrate. Citrate + CoA <=> Acetyl-CoA + H2O + Oxaloacetate (R00351, EC 2.3.3.1, 2.3.3.5). Catalysed by citrate synthase: gltA (AEM42_06115); 2-methylcitrate synthase: AEM42_12695.
2) Citrate => Isocitrate. Citrate <=> cis-Aconitate + H2O (R01325, EC 4.2.1.3). Catalysed by aconitate hydratase A / 2-methylisocitrate dehydratase: acnA (AEM42_06050). Then: Isocitrate <=> cis-Aconitate + H2O (R01900, EC 4.2.1.3). Catalysed by aconitate hydratase A / 2-methylisocitrate dehydratase: acnA. Alternatively: Citrate <=> Isocitrate (R01324, EC 4.2.1.3). Catalysed by aconitate hydratase A / 2-methylisocitrate dehydratase: acnA.
3) Isocitrate => 2-Oxoglutarate. Isocitrate + NADP+ <=> Oxalosuccinate + NADPH + H+ (R01899, EC 1.1.1.42). Catalysed by isocitrate dehydrogenase: AEM42_02375. Then: Oxalosuccinate <=> 2-Oxoglutarate + CO2 (R00268, EC 1.1.1.42). Catalysed by isocitrate dehydrogenase: AEM42_02375. Alternatively: Isocitrate + NADP+ <=> 2-Oxoglutarate + CO2 + NADPH + H+ (R00267, EC 1.1.1.42). Catalysed by isocitrate dehydrogenase: AEM42_02375.

Leucine biosynthesis, 2-oxoisovalerate => 2-oxoisocaproate (module M00432, complete in this genome)
1) 3-Methyl-2-oxobutanoic acid + Acetyl-CoA => alpha-Isopropylmalate. alpha-Isopropylmalate + CoA <=> Acetyl-CoA + 3-Methyl-2-oxobutanoic acid + H2O (R01213, EC 2.3.3.13). Catalysed by 2-isopropylmalate synthase: AEM42_13040.
2) alpha-Isopropylmalate => (2R,3S)-3-Isopropylmalate. alpha-Isopropylmalate <=> 2-Isopropylmaleate + H2O (R03968, EC 4.2.1.33). Catalysed by 3-isopropylmalate/(R)-2-methylmalate dehydratase large subunit: AEM42_06235, AEM42_06390; 3-isopropylmalate/(R)-2-methylmalate dehydratase small subunit: AEM42_06240, AEM42_06395. Then: (2R,3S)-3-Isopropylmalate <=> 2-Isopropylmaleate + H2O (R04001, EC 4.2.1.33). Catalysed by 3-isopropylmalate/(R)-2-methylmalate dehydratase large subunit: AEM42_06235, AEM42_06390; 3-isopropylmalate/(R)-2-methylmalate dehydratase small subunit: AEM42_06240, AEM42_06395.
3) (2R,3S)-3-Isopropylmalate => 4-Methyl-2-oxopentanoate. (2R,3S)-3-Isopropylmalate + NAD+ <=> (2S)-2-Isopropyl-3-oxosuccinate + NADH + H+ (R04426, EC 1.1.1.85). Catalysed by 3-isopropylmalate dehydrogenase: AEM42_06245. Then: 4-Methyl-2-oxopentanoate + CO2 <=> (2S)-2-Isopropyl-3-oxosuccinate (R01652). Non-enzymatic.

Ornithine biosynthesis, glutamate => ornithine (module M00028, partly present)
1) L-Glutamate => N-Acetyl-L-glutamate. Acetyl-CoA + L-Glutamate <=> CoA + N-Acetyl-L-glutamate (R00259, EC 2.3.1.1). Catalysed by glutamate N-acetyltransferase / amino-acid N-acetyltransferase: argJ (AEM42_13935); amino-acid N-acetyltransferase: AEM42_00735.
2) N-Acetyl-L-glutamate => N-Acetyl-L-glutamate 5-phosphate. Reaction R02649. No gene is listed for this step.
3) N-Acetyl-L-glutamate 5-phosphate => N-Acetyl-L-glutamate 5-semialdehyde. N-Acetyl-L-glutamate 5-semialdehyde + Orthophosphate + NADP+ <=> N-Acetyl-L-glutamate 5-phosphate + NADPH + H+ (R03443, EC 1.2.1.38). Catalysed by N-acetyl-gamma-glutamyl-phosphate reductase: AEM42_00960.
4) N-Acetyl-L-glutamate 5-semialdehyde => N-Acetylornithine. N-Acetylornithine + 2-Oxoglutarate <=> N-Acetyl-L-glutamate 5-semialdehyde + L-Glutamate (R02283, EC 2.6.1.11). Catalysed by acetylornithine/N-succinyldiaminopimelate aminotransferase: AEM42_14825.
5) N-Acetylornithine => L-Ornithine. N-Acetylornithine + L-Glutamate <=> L-Ornithine + N-Acetyl-L-glutamate (R02282, EC 2.3.1.35). Catalysed by glutamate N-acetyltransferase / amino-acid N-acetyltransferase: argJ.

Isoleucine biosynthesis, pyruvate => 2-oxobutanoate (module M00535, partly present)
1) Pyruvate => (R)-2-Methylmalate. Reaction R07399. No gene is listed for this step.
2) (R)-2-Methylmalate => 2-Methylmaleate. (R)-2-Methylmalate <=> 2-Methylmaleate + H2O (R03896, EC 4.2.1.35). Catalysed by 3-isopropylmalate/(R)-2-methylmalate dehydratase large subunit: AEM42_06235, AEM42_06390; 3-isopropylmalate/(R)-2-methylmalate dehydratase small subunit: AEM42_06240, AEM42_06395.
3) 2-Methylmaleate => D-erythro-3-Methylmalate. 2-Methylmaleate + H2O <=> D-erythro-3-Methylmalate (R03898, EC 4.2.1.35). Catalysed by 3-isopropylmalate/(R)-2-methylmalate dehydratase large subunit: AEM42_06235, AEM42_06390; 3-isopropylmalate/(R)-2-methylmalate dehydratase small subunit: AEM42_06240, AEM42_06395.
4) D-erythro-3-Methylmalate => 2-Oxobutanoate. 2-Oxobutanoate + CO2 + NADH + H+ <=> D-erythro-3-Methylmalate + NAD+ (R00994, EC 1.1.1.85). Catalysed by 3-isopropylmalate dehydrogenase: AEM42_06245.

Further reactions
  L-Aspartate => 4-Phospho-L-aspartate. ATP + L-Aspartate <=> ADP + 4-Phospho-L-aspartate (R00480, EC 2.7.2.4). Catalysed by aspartate kinase: AEM42_11745.
  4-Phospho-L-aspartate => L-Aspartate 4-semialdehyde. L-Aspartate 4-semialdehyde + Orthophosphate + NADP+ <=> 4-Phospho-L-aspartate + NADPH + H+ (R02291, EC 1.2.1.11). Catalysed by aspartate-semialdehyde dehydrogenase: AEM42_06250.
  Links 2-Oxoglutarate + L-Phenylalanine and L-Glutamate + Phenylpyruvate. L-Phenylalanine + 2-Oxoglutarate <=> Phenylpyruvate + L-Glutamate (R00694, EC 2.6.1.1). Catalysed by aspartate aminotransferase: AEM42_08550.
  Links 2-Oxoglutarate + L-Tyrosine and L-Glutamate + 3-(4-Hydroxyphenyl)pyruvate. L-Tyrosine + 2-Oxoglutarate <=> 3-(4-Hydroxyphenyl)pyruvate + L-Glutamate (R00734, EC 2.6.1.1). Catalysed by aspartate aminotransferase: AEM42_08550.
  2-Oxoglutarate => Succinyl-CoA. 2-Oxoglutarate + CoA + NAD+ <=> Succinyl-CoA + CO2 + NADH + H+ (R08549, EC 1.2.1.105). Catalysed by 2-oxoglutarate dehydrogenase E1 component: sucA (AEM42_06120); dihydrolipoyl dehydrogenase: AEM42_06135, AEM42_07905; 2-oxoglutarate dehydrogenase E2 component (dihydrolipoamide succinyltransferase): AEM42_06125.
  2-Oxoadipate => Glutaryl-CoA. 2-Oxoadipate + CoA + NAD+ <=> Glutaryl-CoA + CO2 + NADH + H+ (R01933, EC 1.2.1.-). Catalysed by dihydrolipoyl dehydrogenase: AEM42_06135, AEM42_07905; 2-oxoglutarate dehydrogenase E2 component (dihydrolipoamide succinyltransferase): AEM42_06125.
  Pyruvate => Acetyl-CoA. Pyruvate + CoA + NAD+ <=> Acetyl-CoA + CO2 + NADH + H+ (R00209, EC 1.2.1.104). Catalysed by pyruvate dehydrogenase E1 component: aceE (AEM42_07955); dihydrolipoyl dehydrogenase: AEM42_06135, AEM42_07905.
  3-Methyl-2-oxobutanoic acid => 2-Methylpropanoyl-CoA. 3-Methyl-2-oxobutanoic acid + CoA + NAD+ <=> 2-Methylpropanoyl-CoA + CO2 + NADH + H+ (R01210, EC 1.2.1.25). Catalysed by dihydrolipoyl dehydrogenase: AEM42_06135, AEM42_07905.
  2-Oxobutanoate <=> (S)-2-Aminobutanoate. (S)-2-Aminobutanoate + 2-Oxoglutarate <=> 2-Oxobutanoate + L-Glutamate (R10991, EC 2.6.1.42). Catalysed by branched-chain amino acid aminotransferase: AEM42_11690.
  (S)-3-Methyl-2-oxopentanoic acid => (S)-2-Methylbutanoyl-CoA. (S)-3-Methyl-2-oxopentanoic acid + CoA + NAD+ <=> (S)-2-Methylbutanoyl-CoA + CO2 + NADH + H+ (R03171, EC 1.2.1.25). Catalysed by dihydrolipoyl dehydrogenase: AEM42_06135, AEM42_07905.
  Oxaloacetate <=> L-Aspartate. L-Aspartate + 2-Oxoglutarate <=> Oxaloacetate + L-Glutamate (R00355, EC 2.6.1.1). Catalysed by aspartate aminotransferase: AEM42_08550.
  alpha-Isopropylmalate => (2R,3S)-3-Isopropylmalate. (2R,3S)-3-Isopropylmalate <=> alpha-Isopropylmalate (R10170, EC 4.2.1.33). Catalysed by 3-isopropylmalate/(R)-2-methylmalate dehydratase large subunit: AEM42_06235, AEM42_06390; 3-isopropylmalate/(R)-2-methylmalate dehydratase small subunit: AEM42_06240, AEM42_06395.
  (2R,3S)-3-Isopropylmalate => 4-Methyl-2-oxopentanoate. (2R,3S)-3-Isopropylmalate + NAD+ <=> 4-Methyl-2-oxopentanoate + CO2 + NADH + H+ (R10052, EC 1.1.1.85). Catalysed by 3-isopropylmalate dehydrogenase: AEM42_06245.
  4-Methyl-2-oxopentanoate <=> L-Leucine. L-Leucine + 2-Oxoglutarate <=> 4-Methyl-2-oxopentanoate + L-Glutamate (R01090, EC 2.6.1.42). Catalysed by branched-chain amino acid aminotransferase: AEM42_11690.
  4-Methyl-2-oxopentanoate => 3-Methylbutanoyl-CoA. 4-Methyl-2-oxopentanoate + CoA + NAD+ <=> 3-Methylbutanoyl-CoA + CO2 + NADH + H+ (R01651, EC 1.2.1.25). Catalysed by dihydrolipoyl dehydrogenase: AEM42_06135, AEM42_07905.
  L-Alanine <=> Pyruvate. L-Alanine + Glyoxylate <=> Pyruvate + Glycine (R00369, EC 2.6.1.44). Catalysed by alanine-glyoxylate transaminase / serine-glyoxylate transaminase / serine-pyruvate transaminase: AEM42_08580.
  2-(2'-Methylthio)ethylmalic acid <=> 3-(2'-Methylthio)ethylmalic acid (R08620, EC 4.2.1.170). Catalysed by 3-isopropylmalate/(R)-2-methylmalate dehydratase large subunit: AEM42_06235, AEM42_06390.
  Links 2-Oxo-5-methylthiopentanoic acid and Homomethionine. 2-Oxo-5-methylthiopentanoic acid + L-Amino acid <=> Homomethionine + 2-Oxo acid (R08622, EC 2.6.1.-). Catalysed by branched-chain amino acid aminotransferase: AEM42_11690.
  2-(3'-Methylthio)propylmalic acid <=> 3-(3'-Methylthio)propylmalic acid (R08624, EC 4.2.1.170). Catalysed by 3-isopropylmalate/(R)-2-methylmalate dehydratase large subunit: AEM42_06235, AEM42_06390.
  Links 2-Oxo-6-methylthiohexanoic acid and Dihomomethionine. 2-Oxo-6-methylthiohexanoic acid + L-Amino acid <=> Dihomomethionine + 2-Oxo acid (R08626, EC 2.6.1.-). Catalysed by branched-chain amino acid aminotransferase: AEM42_11690.
  2-(4'-Methylthio)butylmalic acid <=> 3-(4'-Methylthio)butylmalic acid (R08628, EC 4.2.1.170). Catalysed by 3-isopropylmalate/(R)-2-methylmalate dehydratase large subunit: AEM42_06235, AEM42_06390.
  2-(5'-Methylthio)pentylmalic acid <=> 3-(5'-Methylthio)pentylmalic acid (R08634, EC 4.2.1.170). Catalysed by 3-isopropylmalate/(R)-2-methylmalate dehydratase large subunit: AEM42_06235, AEM42_06390.
  2-(6'-Methylthio)hexylmalic acid <=> 3-(6'-Methylthio)hexylmalic acid (R08641, EC 4.2.1.170). Catalysed by 3-isopropylmalate/(R)-2-methylmalate dehydratase large subunit: AEM42_06235, AEM42_06390.
  2-(7'-Methylthio)heptylmalic acid <=> 3-(7'-Methylthio)heptylmalic acid (R08645, EC 4.2.1.170). Catalysed by 3-isopropylmalate/(R)-2-methylmalate dehydratase large subunit: AEM42_06235, AEM42_06390.

Modules complete in this genome
  Valine/isoleucine biosynthesis, pyruvate => valine / 2-oxobutanoate => isoleucine (M00019)
  Citrate cycle, first carbon oxidation, oxaloacetate => 2-oxoglutarate (M00010)
  Citrate cycle, second carbon oxidation, 2-oxoglutarate => oxaloacetate (M00011)
  Leucine biosynthesis, 2-oxoisovalerate => 2-oxoisocaproate (M00432)
